S18_minglc_871_04-11-2021 (andreas-wagner-uzh/community-assembly-2022): Sulfur metabolism
Organism: an organism or community that the file does not name
4 reactions.
The model file names no subsystems; reactions are grouped by the subsystem or pathway that their identifiers have in BiGG, VMH, KEGG or MetaCyc, so a group may be only a fragment of its pathway.

- H2O + Homocysteine <=> NH3 + 2-Oxobutyrate + H2S in the cytosol. L-Homocysteine hydrogen-sulfide-lyase (deaminating), no gene assigned.
- H2O + O2 + S <=> Sulfite in the cytosol. Sulfur:oxygen oxidoreductase, no gene assigned.
- H2O + 3-phosphoadenylylsulfate => Phosphate + APS in the cytosol. 3'-Phospho-5'-adenylyl sulfate 3'(2')-phosphohydrolase, no gene assigned.
- APS + fadh2 => FAD + AMP + Sulfite in the cytosol. AMP,sulfite:(FAD) oxidoreductase, no gene assigned.